Organism: Homo sapiens
Category: Metabolic

Reactions:
1. NADH + Dihydroxyacetone phosphate + Hydrogen Ion => NAD + Glycerol 3-phosphate; catalysed by Glycerol-3-phosphate dehydrogenase [NAD(+)], cytoplasmic (GPD1)
2. Tetradecanoyl-CoA + Glycerol 3-phosphate => Coenzyme A + LPA(14:0/0:0); catalysed by Glycerol-3-phosphate acyltransferase 1, mitochondrial (GPAM)
3. LPA(14:0/0:0) + Eicosatetraenoyl-CoA => Coenzyme A + PA(14:0/20:4(8Z,11Z,14Z,17Z)); catalysed by 1-acyl-sn-glycerol-3-phosphate acyltransferase alpha (AGPAT1)
4. Water + PA(14:0/20:4(8Z,11Z,14Z,17Z)) => DG(14:0/20:4(8Z,11Z,14Z,17Z)/0:0) + Phosphate; catalysed by Phosphatidate phosphatase LPIN1 (LPIN1)
5. DG(14:0/20:4(8Z,11Z,14Z,17Z)/0:0) + Stearidonoyl-CoA => Coenzyme A + TG(14:0/20:4(8Z,11Z,14Z,17Z)/18:4(6Z,9Z,12Z,15Z)); catalysed by Diacylglycerol O-acyltransferase 1 (DGAT1)

Linked pathways:
Glycolysis via Dihydroxyacetone phosphate

Proteins:
Glycerol-3-phosphate acyltransferase 1, mitochondrial (GPAM, Q9HCL2); Glycerol-3-phosphate dehydrogenase [NAD(+)], cytoplasmic (GPD1, P21695); 1-acyl-sn-glycerol-3-phosphate acyltransferase alpha (AGPAT1, Q99943); Diacylglycerol O-acyltransferase 1 (DGAT1, O75907); Phosphatidate phosphatase LPIN1 (LPIN1, Q14693)

Metabolites:
Coenzyme A; DG(14:0/20:4(8Z,11Z,14Z,17Z)/0:0); Dihydroxyacetone phosphate; Eicosatetraenoyl-CoA; Glycerol 3-phosphate; Hydrogen Ion; LPA(14:0/0:0); NAD; NADH; PA(14:0/20:4(8Z,11Z,14Z,17Z)); Phosphate; Stearidonoyl-CoA; TG(14:0/20:4(8Z,11Z,14Z,17Z)/18:4(6Z,9Z,12Z,15Z)); Tetradecanoyl-CoA; Water

Description:
A triglyceride (TG, triacylglycerol, TAG, or triacylglyceride) is an ester derived from glycerol and three fatty acids. Triglycerides are the main constituents of body fat in humans and other animals, as well as vegetable fat. They are also present in the blood to enable the bidirectional transference of adipose fat and blood glucose from the liver, and are a major component of human skin oils. (Wikipedia) De novo biosynthesis of triglycerides is also known as the phosphatidic acid pathway, and it is mainly associated with the liver and adipose tissue. All membrane-localized enzymes are coloured dark green in the image. First, dihydroxyacetone phosphate (or glycerone phosphate) from glycolysis is used by the cytosolic enzyme glycerol-3-phosphate dehydrogenase [NAD(+)] to synthesize sn-glycerol 3-phosphate. Second, the mitochondrial outer membrane enzyme glycerol-3-phosphate acyltransferase esterifies an acyl-group to the sn-1 position of sn-glycerol 3-phosphate to form 1-acyl-sn-glycerol 3-phosphate (lysophosphatidic acid or LPA). The next three steps are localized to the endoplasmic reticulum membrane. The enzyme 1-acyl-sn-glycerol-3-phosphate acyltransferase converts LPA into phosphatidic acid (1,2-diacyl-sn-glycerol 3-phosphate) by esterifying an acyl-group to the sn-2 position of the glycerol backbone. Next, magnesium-dependent phosphatidate phosphatase catalyzes the conversion of phosphatidic acid into diacylglycerol. Last, the enzyme diacylglycerol O-acyltransferase synthesizes triacylglycerol from diacylglycerol and a fatty acyl-CoA.

References:
PMID 18238778, PMID 21873652, PMID 16214399, PMID 8944226, PMID 24549054, PMID 7772607, PMID 14702039, PMID 17974005

Pathway: De Novo Triacylglycerol Biosynthesis TG(14:0/20:4(8Z,11Z,14Z,17Z)/18:4(6Z,9Z,12Z,15Z)) (SMP0016837, PW017712)